Nicotinate and nicotinamide metabolism in Limosilactobacillus equigenerosi
Subsystem of Lactobacillus equigenerosi strain NRIC 0697 (Tjmoutinho/Lactobacillus), a genome-scale metabolic model of Limosilactobacillus equigenerosi. It holds 9 reactions and 7 genes.
The model file names no subsystems; reactions are grouped by the subsystem or pathway that their identifiers have in BiGG, VMH, KEGG or MetaCyc, so a group may be only a fragment of its pathway.

reaction | equation | compartment | EC | gene rule | PMID
rxn01646_c: N-Ribosylnicotinamide:orthophosphate ribosyltransferase | Phosphate + N-Ribosylnicotinamide ⇌ H+ + Nicotinamide + Ribose 1-phosphate | cytosol | 2.4.2.1 | 417373_._4_._peg_._761 | -
rxn01647_c: Nicotinate D-ribonucleoside:orthophosphate ribosyltransferase | Phosphate + Nicotinate D-ribonucleoside ⇌ H+ + Niacin + Ribose 1-phosphate | cytosol | 2.4.2.1 | 417373_._4_._peg_._761 | -
rxn01265_c: Nicotinate D-ribonucleotide:diphosphate phosphoribosyltransferase | PPi + Nicotinate ribonucleotide ⇌ PRPP + Niacin | cytosol | 2.4.2.11 | 417373_._4_._peg_._1174 | -
rxn02402_c: Nicotinate-nucleotide:pyrophosphate phosphoribosyltransferase (carboxylating) | H+ + PRPP + Quinolinate → CO2 + PPi + Nicotinate ribonucleotide | cytosol | 2.4.2.19 | 417373_._4_._peg_._666 | -
rxn02155_c: ATP:nicotinamide-nucleotide adenylyltransferase | ATP + Nicotinate ribonucleotide ⇌ PPi + Deamido-NAD | cytosol | 2.7.7.1, 2.7.7.18 | 417373_._4_._peg_._1360 or 417373_._4_._peg_._1360 | -
rxn00138_c: deamido-NAD+:ammonia ligase (AMP-forming) | ATP + NH3 + Deamido-NAD → NAD + PPi + AMP + 2 H+ | cytosol | 6.3.1.5, 6.3.5.1 | 417373_._4_._peg_._1173 | -
rxn01671_c: ATP:N-ribosylnicotinamide 5'-phosphotransferase | ATP + N-Ribosylnicotinamide ⇌ ADP + H+ + Nicotinamide ribonucleotide | cytosol | 2.7.1.22 | 417373_._4_._peg_._1284 | -
rxn00105_c: ATP:nicotinamide-nucleotide adenylyltransferase | ATP + Nicotinamide ribonucleotide ⇌ NAD + PPi | cytosol | 2.7.7.1, 2.7.7.18 | 417373_._4_._peg_._1360 | -
rxn00077_c: ATP:NAD+ 2'-phosphotransferase | ATP + NAD ⇌ NADP + ADP + H+ | cytosol | 2.7.1.23 | 417373_._4_._peg_._1078 | -